The Consensus Genome-Scale Metabolic Model of Yeast (vttresearch/Comp2GPR): tRNA metabolism
Organism: Saccharomyces cerevisiae S288C
40 reactions and 44 genes.

reaction | equation | compartment | EC | gene rule | PMID
r_0210: arginyl-tRNA synthetase | ATP + L-arginine + tRNA(Arg) → AMP + Arg-tRNA(Arg) + diphosphate | mitochondrion | 6.1.1.19 | MSR1 [YHR091C] | -
r_0212: Asparaginyl-tRNA synthetase | ATP + L-asparagine + tRNA(Asn) → AMP + Asn-tRNA(Asn) + diphosphate | cytoplasm | 6.1.1.22 | DED81 [YHR019C] | 9605503
r_0213: asparaginyl-tRNA synthetase, miotchondrial | ATP + L-asparagine + tRNA(Asn) → AMP + Asn-tRNA(Asn) + diphosphate | mitochondrion | 6.1.1.22 | SLM5 [YCR024C] | 9605503
r_0220: Aspartyl-tRNA synthetase | ATP + L-aspartate + tRNA(Asp) → AMP + Asp-tRNA(Asp) + diphosphate | cytoplasm | 6.1.1.12 | DPS1 [YLL018C] | 3902099
r_0221: Aspartyl-tRNA synthetase | ATP + L-aspartate + tRNA(Asp) → AMP + Asp-tRNA(Asp) + diphosphate | mitochondrion | 6.1.1.12 | MSD1 [YPL104W] | 2668951
r_0313: cysteinyl-tRNA synthetase | ATP + L-cysteine + tRNA(Cys) → AMP + Cys-tRNA(Cys) + diphosphate | cytoplasm | 6.1.1.16 | CRS1 [YNL247W] | 9523015
r_0478: glutaminyl-tRNA synthetase | ATP + L-glutamine + tRNA(Gln) → AMP + diphosphate + Gln-tRNA(Gln) | cytoplasm | 6.1.1.18 | GLN4 [YOR168W] | 2991203
r_0479: glutamyl-tRNA synthetase | ATP + L-glutamate + tRNA(Glu) → AMP + diphosphate + Glu-tRNA(Glu) | cytoplasm | 6.1.1.17 | MES1 [YGR264C] and GUS1 [YGL245W] and ARC1 [YGL105W] | -
r_0539: histidyl-tRNA synthetase | ATP + L-histidine + tRNA(His) → AMP + diphosphate + His-tRNA(His) | cytoplasm | 6.1.1.21 | HTS1 [YPR033C] | 1459448
r_0540: histidyl-tRNA synthetase | ATP + L-histidine + tRNA(His) → AMP + diphosphate + His-tRNA(His) | mitochondrion | 6.1.1.21 | HTS1 [YPR033C] | 1459448
r_0665: isoleucyl-tRNA synthetase | ATP + L-isoleucine + tRNA(Ile) → AMP + diphosphate + Ile-tRNA(Ile) | cytoplasm | 6.1.1.5 | ILS1 [YBL076C] | 7619074
r_0666: isoleucyl-tRNA synthetase | ATP + L-isoleucine + tRNA(Ile) → AMP + diphosphate + Ile-tRNA(Ile) | mitochondrion | 6.1.1.5 | ISM1 [YPL040C] | 7607232
r_0701: leucyl-tRNA synthetase | ATP + L-leucine + tRNA(Leu) → AMP + diphosphate + Leu-tRNA(Leu) | cytoplasm | 6.1.1.4 | CDC60 [YPL160W] | 9742237
r_0702: leucyl-tRNA synthetase | ATP + L-leucine + tRNA(Leu) → AMP + diphosphate + Leu-tRNA(Leu) | mitochondrion | 6.1.1.4 | NAM2 [YLR382C] | 1990003
r_0711: lysyl-tRNA synthetase | ATP + L-lysine + tRNA(Lys) → AMP + diphosphate + Lys-tRNA(Lys) | cytoplasm | 6.1.1.6 | KRS1 [YDR037W] | 2903861
r_0712: lysyl-tRNA synthetase | ATP + L-lysine + tRNA(Lys) → AMP + diphosphate + Lys-tRNA(Lys) | mitochondrion | 6.1.1.6 | MSK1 [YNL073W] | 2016746
r_0729: methionyl-tRNA synthetase | ATP + L-methionine + tRNA(Met) → AMP + diphosphate + Met-tRNA(Met) | cytoplasm | 6.1.1.10 | MES1 [YGR264C] and GUS1 [YGL245W] and ARC1 [YGL105W] | 6304034
r_0730: methionyl-tRNA synthetase | ATP + L-methionine + tRNA(Met) → AMP + diphosphate + Met-tRNA(Met) | mitochondrion | 6.1.1.10 | MSM1 [YGR171C] | 2645139
r_0728: methionyl-tRNA formyltransferase | 10-formyl-THF + Met-tRNA(Met) → fMet-tRNA(fMet) + H+ + THF | mitochondrion | 2.1.2.9 | FMT1 [YBL013W] | -
r_0852: phenylalanyl-tRNA synthetase | ATP + L-phenylalanine + tRNA(Phe) → AMP + diphosphate + Phe-tRNA(Phe) | cytoplasm | 6.1.1.20 | FRS1 [YLR060W] and FRS2 [YFL022C] | 3049607
r_0853: phenylalanyl-tRNA synthetase | ATP + L-phenylalanine + tRNA(Phe) → AMP + diphosphate + Phe-tRNA(Phe) | mitochondrion | 6.1.1.20 | MSF1 [YPR047W] | 3029120
r_0941: prolyl-tRNA synthetase | ATP + L-proline + tRNA(Pro) → AMP + diphosphate + Pro-tRNA(Pro) | cytoplasm | 6.1.1.15 | YHR020W | -
r_0995: seryl-tRNA synthetase | ATP + L-serine + tRNA(Ser) → AMP + diphosphate + Ser-tRNA(Ser) | cytoplasm | 6.1.1.11 | (SES1 [YDR023W] and ABP140 [YOR239W]) or DIA4 [YHR011W] | 3031581
r_1042: threonyl-tRNA synthetase | ATP + L-threonine + tRNA(Thr) → AMP + diphosphate + Thr-tRNA(Thr) | cytoplasm | 6.1.1.3 | THS1 [YIL078W] | 2995918
r_1043: threonyl-tRNA synthetase | ATP + L-threonine + tRNA(Thr) → AMP + diphosphate + Thr-tRNA(Thr) | mitochondrion | 6.1.1.3 | MST1 [YKL194C] | 2999113
r_1057: tryptophanyl-tRNA synthetase | ATP + L-tryptophan + tRNA(Trp) → AMP + diphosphate + Trp-tRNA(Trp) | cytoplasm | 6.1.1.2 | WRS1 [YOL097C] | 9046085
r_1058: tryptophanyl-tRNA synthetase | ATP + L-tryptophan + tRNA(Trp) → AMP + diphosphate + Trp-tRNA(Trp) | mitochondrion | 6.1.1.2 | MSW1 [YDR268W] | 2999114
r_1067: tyrosyl-tRNA synthetase | ATP + L-tyrosine + tRNA(Tyr) → AMP + diphosphate + Tyr-tRNA(Tyr) | mitochondrion | 6.1.1.1 | MSY1 [YPL097W] | 3315228
r_1089: valyl-tRNA synthetase | ATP + L-valine + tRNA(Val) → AMP + diphosphate + Val-tRNA(Val) | cytoplasm | 6.1.1.9 | VAS1 [YGR094W] | 3294828
r_1090: valyl-tRNA synthetase | ATP + L-valine + tRNA(Val) → AMP + diphosphate + Val-tRNA(Val) | mitochondrion | 6.1.1.9 | VAS1 [YGR094W] | 3294828
r_4155: Glutamyl-tRNA(Gln) amidotransferase subunit B, mitochondrial (Glu-AdT subunit B) (EC 6.3.5.-) (Cytochrome c oxidase assembly factor PET112) | ATP + H2O + L-glutamyl-tRNA(Gln) + L-glutamine → ADP + H+ + L-glutamate + phosphate + Gln-tRNA(Gln) | mitochondrion | 6.3.5.- | PET112 [YBL080C] and GTF1 [YGR102C] and HER2 [YMR293C] | -
r_0480: glutamyl-tRNA synthetase | ATP + L-glutamate + tRNA(Glu) → AMP + diphosphate + Glu-tRNA(Glu) | mitochondrion | 6.1.1.17 | MSE1 [YOL033W] | 7607232
r_4187: L-proline:tRNA(Pro) ligase (AMP-forming) | ATP + L-proline + tRNA(Pro) → AMP + diphosphate + Pro-tRNA(Pro) | mitochondrion | 6.1.1.15 | AIM10 [YER087W] | -
r_4218: D-aminoacyl-tRNA deacylase (DTD) (EC 3.1.1.96) (D-tyrosyl-tRNA(Tyr) deacylase) (Gly-tRNA(Ala) deacylase) (EC 3.1.1.-) | H2O + Glycyl-tRNA(Ala) ⇌ H+ + L-glycine + tRNA(Ala) | cytoplasm | 3.1.1.96, 3.1.1.- | DTD1 [YDL219W] | -
r_0512: glycyl-tRNA synthetase | ATP + L-glycine + tRNA(Gly) → AMP + diphosphate + Gly-tRNA(Gly) | cytoplasm | 6.1.1.14 | GRS1 [YBR121C] or GRS2 [YPR081C] | 10874035
r_0157: alanyl-tRNA synthetase | ATP + L-alanine + tRNA(Ala) → Ala-tRNA(Ala) + AMP + diphosphate | cytoplasm | 6.1.1.7 | ALA1 [YOR335C] | 7761427
r_4219: D-aminoacyl-tRNA deacylase (DTD) (EC 3.1.1.96) (D-tyrosyl-tRNA(Tyr) deacylase) (Gly-tRNA(Ala) deacylase) (EC 3.1.1.-) | H2O + D-tyrosyl-tRNA(Tyr) ⇌ H+ + tRNA(Tyr) + D-tyrosine | cytoplasm | 3.1.1.96, 3.1.1.- | DTD1 [YDL219W] | -
r_1066: tyrosyl-tRNA synthetase | ATP + L-tyrosine + tRNA(Tyr) → AMP + diphosphate + Tyr-tRNA(Tyr) | cytoplasm | 6.1.1.1 | TYS1 [YGR185C] | 8509419
r_0209: arginyl-tRNA synthetase | ATP + L-arginine + tRNA(Arg) → AMP + Arg-tRNA(Arg) + diphosphate | cytoplasm | 6.1.1.19 | YDR341C | -
r_4239: L-arginyl-tRNA(Arg):protein arginyltransferase | Arg-tRNA(Arg) + generic protein ⇌ H+ + tRNA(Arg) + L-Arginyl-protein | cytoplasm | 2.3.2.8 | ATE1 [YGL017W] | -

Genes: ALA1, YDR341C, MSR1, DED81, SLM5, DPS1, MSD1, CRS1, GLN4, MES1, GUS1, ARC1, MSE1, GRS1, GRS2, HTS1, ILS1, ISM1, CDC60, NAM2, KRS1, MSK1, FMT1, MSM1, FRS1, FRS2, MSF1, YHR020W, SES1, ABP140, DIA4, THS1, MST1, WRS1, MSW1, TYS1, MSY1, VAS1, PET112, GTF1, HER2, AIM10, DTD1, ATE1